Purine synthesis in Enterococcus faecalis TX0630
Subsystem of AGORA2 Enterococcus faecalis TX0630, a genome-scale metabolic model of Enterococcus faecalis TX0630, version 2.01. It holds 11 reactions and 14 genes.

1. adenylsuccinate lyase (ADSL1r), EC 4.3.2.2
   N6-(1,2-Dicarboxyethyl)-AMP ⇌ AMP + Fumarate  (cytosol)
   Genes: (WP_002359782.1 or HMPREF9511_RS18090) or (HMPREF9511_RS18090 or WP_002359782.1)

2. adenylosuccinate lyase (ADSL2r), EC 4.3.2.2
   (S)-2-[5-Amino-1-(5-phospho-D-ribosyl)imidazole-4-carboxamido]succinate ⇌ 5-Amino-1-(5-Phospho-D-ribosyl)imidazole-4-carboxamide + Fumarate  (cytosol)
   Genes: (HMPREF9511_RS18090 or WP_002359782.1) or (WP_002359782.1 or HMPREF9511_RS18090)

3. Phosphoribosylaminoimidazolecarboxamide Formyltransferase (AICART), EC 2.1.2.3
   10-Formyltetrahydrofolate + 5-Amino-1-(5-Phospho-D-ribosyl)imidazole-4-carboxamide ⇌ 5-Formamido-1-(5-phospho-D-ribosyl)imidazole-4-carboxamide + 5,6,7,8-Tetrahydrofolate  (cytosol)
   Genes: 749508.3.1838_12.peg

4. IMP Cyclohydrolase (IMPC), EC 2.1.2.3, 3.5.4.10
   H2O + IMP ⇌ 5-Formamido-1-(5-phospho-D-ribosyl)imidazole-4-carboxamide  (cytosol)
   Genes: 749508.3.1838_12.peg

5. Glutamine Phosphoribosyldiphosphate Amidotransferase (GLUPRT), EC 2.4.2.14
   L-glutamine + H2O + 5-Phospho-alpha-D-ribose 1-diphosphate → L-glutamate + Diphosphate + 5-Phospho-beta-D-ribosylamine  (cytosol)
   Genes: 749508.3.1835.peg

6. phosphoribosylglycinamide synthetase (PRAGS), EC 6.3.4.13
   ATP + Glycine + 5-Phospho-beta-D-ribosylamine → ADP + N1-(5-Phospho-D-ribosyl)glycinamide + H+ + phosphate  (cytosol)
   Genes: 749508.3.1839.peg

7. phosphoribosylglycinamide formyltransferase, irreversible (GARFTi), EC 2.1.2.2
   10-Formyltetrahydrofolate + N1-(5-Phospho-D-ribosyl)glycinamide → N2-Formyl-N1-(5-phospho-D-ribosyl)glycinamide + H+ + 5,6,7,8-Tetrahydrofolate  (cytosol)
   Genes: 749508.3.1837_3.peg

8. Phosphoribosylformylglycinamidine Synthase (PRFGS), EC 6.3.5.3
   ATP + N2-Formyl-N1-(5-phospho-D-ribosyl)glycinamide + L-glutamine + H2O → ADP + 2-(Formamido)-N1-(5-phospho-D-ribosyl)acetamidine + L-glutamate + H+ + phosphate  (cytosol)
   Genes: 749508.3.1832_7.peg or 749508.3.1833_6.peg or 749508.3.1834_5.peg

9. phosphoribosylaminoimidazole synthase (PRAIS), EC 6.3.3.1
   ATP + 2-(Formamido)-N1-(5-phospho-D-ribosyl)acetamidine → ADP + 5-amino-1-(5-phospho-D-ribosyl)imidazole + 2 H+ + phosphate  (cytosol)
   Genes: 749508.3.1836_8.peg

10. Phosphoribosylaminoimidazole carboxylase (AIRC4), EC 4.1.1.21
   5-amino-1-(5-phospho-D-ribosyl)imidazole + ATP + Bicarbonate → 5-amino-1-(5-phospho-D-ribosyl)imidazole-4-carboxylate + ADP + H+ + phosphate  (cytosol)
   Genes: 749508.3.1829_22.peg or 749508.3.1830_9.peg or 749508.3.2737_15.peg

11. phosphoribosylaminoimidazolesuccinocarboxamide synthase (PRASCSi), EC 6.3.2.6
   5-amino-1-(5-phospho-D-ribosyl)imidazole-4-carboxylate + L-aspartate + ATP → (S)-2-[5-Amino-1-(5-phospho-D-ribosyl)imidazole-4-carboxamido]succinate + ADP + H+ + phosphate  (cytosol)
   Genes: 749508.3.1831_10.peg